cis-genanyl-CoA degradation in an organism or community that the file does not name
Subsystem of R_gnavus (DriesClose/Validation-PaRMMoSaHN), a genome-scale metabolic model of an organism or community that the file does not name. It holds 4 reactions and 1 gene.

1. Acetate:CoA ligase (AMP-forming) (rxn00175_c0), EC 6.2.1.1
   ATP + CoA + Acetate => PPi + H+ + AMP + Acetyl-CoA  (cytosol)

2. ATP:acetate adenylyltransferase (rxn00226_c0), EC 6.2.1.1
   ATP + Acetate => PPi + Acetyl adenylate  (cytosol)

3. acetyl adenylate:CoA acetyltransferase (rxn00176_c0), EC 6.2.1.1
   CoA + Acetyl adenylate => H+ + AMP + Acetyl-CoA  (cytosol)

4. geranoyl-CoA:carbon-dioxide ligase (ADP-forming) (rxn11569_c0), EC 6.4.1.5
   ATP + H2CO3 + Geranoyl-CoA <=> Phosphate + H+ + ADP + Isohexenyl-glutaconyl-CoA  (cytosol)
   Genes: BPNJPA_07110